One subsystem of 1321939.6 (emmamglass/PATHGENN), a genome-scale metabolic model of Helicobacter pylori UM037: 6 reactions and 8 genes.
The model file names no subsystems; reactions are grouped by the subsystem or pathway that their identifiers have in BiGG, VMH, KEGG or MetaCyc, so a group may be only a fragment of its pathway.
Gene identifiers with a prefix, such as hpyi:K750_07940, appear to be sequence matches in KEGG and can belong to other species.

- Pyruvate + H2O + ATP => Phosphate + AMP + Phosphoenolpyruvate + 3 H+ in the cytosol. ATP:pyruvate, water phosphotransferase (EC 2.7.9.2), encoded by hpyi:K750_07940.
- (R)-S-Lactoylglutathione + H2O <=> GSH + D-Lactate + H+ in the cytosol. Glyoxalase Ii (EC 3.1.2.6), encoded by roc:HF520_14930 or crs:FQB35_10115 or hpyi:K750_04875.
- H2O + Acetylphosphate => Phosphate + Acetate + H+ in the cytosol. Acylphosphatase (EC 3.6.1.7), encoded by cma:Cmaq_1977.
- Acetate + ATP => Acetyl adenylate + PPi in the cytosol. ATP:acetate adenylyltransferase (EC 6.2.1.1), encoded by lok:Loa_02491 or hpyi:K750_03580.
- CoA + Acetyl adenylate <=> AMP + Acetyl-CoA + H+ in the cytosol. Acetyl Adenylate:Coa Acetyltransferase (EC 6.2.1.1), encoded by lok:Loa_02491 or hpyi:K750_03580.
- FAD + L-Malate <=> FADH2 + Oxaloacetate in the cytosol. (S)-Malate:(acceptor) oxidoreductase (EC 1.1.5.4), encoded by hpyi:K750_09375.

Subsystem: Pyruvate metabolism